Cofactor and Prosthetic Group Biosynthesis in an organism or community that the file does not name
Subsystem of bin34_IDBA_re-assembly_contigs.fa_assembly.RAST.mdl (vicru93/Community-scale-metabolic-modelling-in-AD), a genome-scale metabolic model of an organism or community that the file does not name. It holds 4 reactions and 6 genes.
The model file names no subsystems; reactions are grouped by the subsystem or pathway that their identifiers have in BiGG, VMH, KEGG or MetaCyc, so a group may be only a fragment of its pathway.

reaction | equation | compartment | EC | gene rule | PMID
rxn02898_c0: O-Succinylbenzoyl-CoA 1,4-dihydroxy-2-naphthoate-lyase | Succinylbenzoyl-CoA -> CoA + 1-4-Dihydroxy-2-naphthoate | cytosol | 4.1.3.36 | bin34_IDBA_re-assembly_contigs.fa_assembly.RAST.CDS.1623 and bin34_IDBA_re-assembly_contigs.fa_assembly.RAST.CDS.1623_mRNA and bin34_IDBA_re-assembly_contigs.fa_assembly.RAST.CDS.2061 and bin34_IDBA_re-assembly_contigs.fa_assembly.RAST.CDS.612 and bin34_IDBA_re-assembly_contigs.fa_assembly.RAST.CDS.612_mRNA and bin34_IDBA_re-assembly_contigs.fa_assembly.RAST.CDS.2061_mRNA | -
rxn09043_c0: 2-octaprenyl-6-methoxyphenol hydroxylase (anaerobic) | 2-Octaprenyl-6-methoxyphenol + 3 H2O + 2 ATP + NAD -> 2-Octaprenyl-6-methoxy-1,4-benzoquinol + NADH + 2 ADP + 2 Phosphate + 3 H+ | cytosol | - | - | -
rxn09041_c0: 2-Octaprenyl-3-methyl-6-methoxy-1,4-benzoquinol hydroxylase (anaerobic) | 2-Octaprenyl3-methyl-6-methoxy- 1,4-benzoquinol + 3 H2O + 2 ATP + NAD -> NADH + 2 ADP + 2 Phosphate + 3 H+ + 2-Octaprenyl-3-methyl-5-hydroxy-6-methoxy-1,4-benzoquinol | cytosol | - | - | -
rxn09045_c0: 2-Octaprenylphenol hydroxylase (anaerobic) | 2-Octaprenylphenol + 3 H2O + 2 ATP + NAD -> 2-Octaprenyl-6-hydroxyphenol + NADH + 2 ADP + 2 Phosphate + 3 H+ | cytosol | - | - | -